One subsystem of AB141P03Balanced (celawson87/reverseEcology), a genome-scale metabolic model of an organism or community that the file does not name: 8 reactions and 1 gene.

- Acetyl-CoA + Lauroyl-CoA <-> CoA + 3-Oxotetradecanoyl-CoA in the cytoplasm. Lauroyl-CoA:acetyl-CoA C-acyltransferase (EC 2.3.1.16), encoded by kb|g.236179.CDS.485.
- Acetyl-CoA + Hexanoyl-CoA <-> CoA + 3-Oxooctanoyl-CoA in the cytoplasm. Hexanoyl-CoA:acetyl-CoA C-acyltransferase (EC 2.3.1.16), encoded by kb|g.236179.CDS.485.
- Acetyl-CoA + Propionyl-CoA <-> CoA + 2-Methylacetoacetyl-CoA in the cytoplasm. Propanoyl-CoA:acetyl-CoA C-acyltransferase (EC 2.3.1.16), encoded by kb|g.236179.CDS.485.
- Acetyl-CoA + Myristoyl-CoA <-> CoA + 3-Oxopalmitoyl-CoA in the cytoplasm. myristoyl-CoA:acetylCoA C-myristoyltransferase (EC 2.3.1.16, 2.3.1.155), encoded by kb|g.236179.CDS.485.
- Acetyl-CoA + Butyryl-CoA <-> CoA + 3-Oxohexanoyl-CoA in the cytoplasm. Acetyl-CoA:acetyl-CoA C-acetyltransferase (EC 2.3.1.9, 2.3.1.16), encoded by kb|g.236179.CDS.485.
- Acetyl-CoA + Decanoyl-CoA <-> CoA + 3-Oxododecanoyl-CoA in the cytoplasm. Decanoyl-CoA:acetyl-CoA C-acyltransferase (EC 2.3.1.16), encoded by kb|g.236179.CDS.485.
- 2 Acetyl-CoA <-> CoA + Acetoacetyl-CoA in the cytoplasm. Acetyl-CoA:acetyl-CoA C-acetyltransferase (EC 2.3.1.16, 2.3.1.9), encoded by kb|g.236179.CDS.485.
- Acetyl-CoA + Octanoyl-CoA <-> CoA + 3-Oxodecanoyl-CoA in the cytoplasm. Octanoyl-CoA:acetyl-CoA C-acyltransferase (EC 2.3.1.16), encoded by kb|g.236179.CDS.485.

Subsystem: Isobutyryl-CoA to Propionyl-CoA Module|Isoleucine degradation|Branched chain amino acid degradation regulons